SGB_008 (petemeng/metagenomics-best-practices): UTP and CTP de novo biosynthesis
Organism: an organism or community that the file does not name
12 reactions and 1 gene.
The model file names no subsystems; reactions are grouped by the subsystem or pathway that their identifiers have in BiGG, VMH, KEGG or MetaCyc, so a group may be only a fragment of its pathway.

reaction | equation | compartment | EC | gene rule | PMID
rxn00107_c0: ATP:2'-deoxy-5-hydroxymethylcytidine-5'-diphosphate phosphotransferase | ATP + 2'-Deoxy-5-hydroxymethylcytidine-5'-diphosphate ⇌ ADP + 2'-Deoxy-5-hydroxymethylcytidine-5'-triphosphate | cytosol | 2.7.4.6 | SGB_008__k141_7875_3 | -
rxn00117_c0: ATP:UDP phosphotransferase | ATP + UDP ⇌ ADP + UTP | cytosol | 2.7.4.6 | SGB_008__k141_7875_3 | -
rxn00237_c0: ATP:GDP phosphotransferase | ATP + GDP ⇌ ADP + GTP | cytosol | 2.7.4.6 | SGB_008__k141_7875_3 | -
rxn00238_c0: ATP:nucleoside-diphosphate phosphotransferase | ATP + NDP ⇌ ADP + NTP | cytosol | 2.7.4.6 | SGB_008__k141_7875_3 | -
rxn00409_c0: ATP:CDP phosphotransferase | ATP + CDP ⇌ ADP + CTP | cytosol | 2.7.4.6 | SGB_008__k141_7875_3 | -
rxn00515_c0: ATP:IDP phosphotransferase | ATP + IDP ⇌ ADP + ITP | cytosol | 2.7.4.6 | SGB_008__k141_7875_3 | -
rxn00839_c0: ATP:dADP phosphotransferase | ATP + dADP ⇌ ADP + dATP | cytosol | 2.7.4.6 | SGB_008__k141_7875_3 | -
rxn01353_c0: ATP:dGDP phosphotransferase | ATP + dGDP ⇌ ADP + dGTP | cytosol | 2.7.4.6 | SGB_008__k141_7875_3 | -
rxn01512_c0: ATP:dTDP phosphotransferase | ATP + dTDP ⇌ ADP + TTP | cytosol | 2.7.4.6 | SGB_008__k141_7875_3 | -
rxn01673_c0: ATP:dCDP phosphotransferase | ATP + dCDP ⇌ ADP + dCTP | cytosol | 2.7.4.6 | SGB_008__k141_7875_3 | -
rxn01678_c0: ATP:dUDP phosphotransferase | ATP + dUDP ⇌ ADP + dUTP | cytosol | 2.7.4.6 | SGB_008__k141_7875_3 | -
rxn02517_c0: ATP:dIDP phosphotransferase | ATP + dIDP ⇌ ADP + dITP | cytosol | 2.7.4.6 | SGB_008__k141_7875_3 | -